Demand in Plasmodium falciparum 3D7
Subsystem of pfal_PDHapi_KO (Chenmengpin/computational-biology), a genome-scale metabolic model of Plasmodium falciparum 3D7. It holds 16 reactions.

Boundary reactions, lysosome, leaves the system: Hemozoin.
Boundary reactions, cytosol, leaves the system: Glycolaldehyde; 5-Methylthio-5-deoxy-D-ribose1-phosphate; L-Homocysteine; L-Saccharopine; phosphatidylinositol3,4,5-trisphosphate(plasmodium,C16:0,C18:1); 1D-myo-Inositol1,3,4,5,6-pentakisphosphate; phosphatidylinositol3,4,5-trisphosphate(plasmodium,C18:0,C18:1); 5-Oxopentanoate.
Boundary reactions, cytosol, both ways: Tetrahydrobiopterin-4a-carbinolamine; 6,7-dihydrobiopterin; Tetrahydrobiopterin; Nitricoxide; L-Citrulline; 1-deoxy-D-xylulose5-phosphate.
Boundary reactions, chloroplast, both ways: Acetyl-CoA.